blankName (QuantitativeBiology/ai-hackathon-humangem): Transport reactions (part 8 of 19)
Organism: Homo sapiens
4157 reactions and 563 genes.

1258. MAR05683
   Na+ [extracellular] + phenylalanine [extracellular] + tyrosine [cytosol] -> Na+ [cytosol] + phenylalanine [cytosol] + tyrosine [extracellular]
   Genes: SLC7A6
   Evidence: PMID 14770309, 14770310

1259. MAR05698
   Na+ [extracellular] + phenylalanine [cytosol] + tyrosine [extracellular] -> Na+ [cytosol] + phenylalanine [extracellular] + tyrosine [cytosol]
   Genes: SLC7A6
   Evidence: PMID 14770309, 14770310

1260. MAR05686
   Na+ [extracellular] + phenylalanine [extracellular] + proline [cytosol] -> Na+ [cytosol] + phenylalanine [cytosol] + proline [extracellular]
   Genes: SLC7A6
   Evidence: PMID 14770309, 14770310

1261. MAR05743
   Na+ [extracellular] + phenylalanine [cytosol] + proline [extracellular] -> Na+ [cytosol] + phenylalanine [extracellular] + proline [cytosol]
   Genes: SLC7A6
   Evidence: PMID 14770309, 14770310

1262. MAR05688
   Na+ [extracellular] + phenylalanine [extracellular] + valine [cytosol] -> Na+ [cytosol] + phenylalanine [cytosol] + valine [extracellular]
   Genes: SLC7A6
   Evidence: PMID 14770309, 14770310

1263. MAR05773
   Na+ [extracellular] + phenylalanine [cytosol] + valine [extracellular] -> Na+ [cytosol] + phenylalanine [extracellular] + valine [cytosol]
   Genes: SLC7A6
   Evidence: PMID 14770309, 14770310

1264. MAR05689
   Na+ [extracellular] + phenylalanine [extracellular] + threonine [cytosol] -> Na+ [cytosol] + phenylalanine [cytosol] + threonine [extracellular]
   Genes: SLC7A6
   Evidence: PMID 14770309, 14770310

1265. MAR05788
   Na+ [extracellular] + phenylalanine [cytosol] + threonine [extracellular] -> Na+ [cytosol] + phenylalanine [extracellular] + threonine [cytosol]
   Genes: SLC7A6
   Evidence: PMID 14770309, 14770310

1266. MAR05857
   lysine [cytosol] + Na+ [extracellular] + phenylalanine [extracellular] -> lysine [extracellular] + Na+ [cytosol] + phenylalanine [cytosol]
   Genes: SLC7A6
   Evidence: PMID 14770309, 14770310

1267. MAR05910
   lysine [extracellular] + serine [cytosol] -> lysine [cytosol] + serine [extracellular]
   Genes: SLC7A9 and SLC7A6 and SLC3A1
   Evidence: PMID 14770309, 14770310

1268. MAR05842
   lysine [cytosol] + Na+ [extracellular] + serine [extracellular] -> lysine [extracellular] + Na+ [cytosol] + serine [cytosol]
   Genes: SLC7A6 or SLC3A1 or SLC7A7
   Evidence: PMID 14770309, 14770310

1269. MAR05911
   lysine [extracellular] + methionine [cytosol] -> lysine [cytosol] + methionine [extracellular]
   Genes: SLC7A9 and SLC7A6 and SLC3A1
   Evidence: PMID 14770309, 14770310

1270. MAR05847
   lysine [cytosol] + methionine [extracellular] + Na+ [extracellular] -> lysine [extracellular] + methionine [cytosol] + Na+ [cytosol]
   Genes: SLC7A6
   Evidence: PMID 14770309, 14770310

1271. MAR05912
   lysine [extracellular] + tryptophan [cytosol] -> lysine [cytosol] + tryptophan [extracellular]
   Genes: SLC7A9 and SLC7A6 and SLC3A1
   Evidence: PMID 14770309, 14770310

1272. MAR05852
   lysine [cytosol] + Na+ [extracellular] + tryptophan [extracellular] -> lysine [extracellular] + Na+ [cytosol] + tryptophan [cytosol]
   Genes: SLC7A6
   Evidence: PMID 14770309, 14770310

1273. MAR05913
   lysine [extracellular] + phenylalanine [cytosol] -> lysine [cytosol] + phenylalanine [extracellular]
   Genes: SLC7A9 and SLC7A6 and SLC3A1
   Evidence: PMID 14770309, 14770310

1274. MAR05862
   lysine [cytosol] + Na+ [extracellular] + tyrosine [extracellular] -> lysine [extracellular] + Na+ [cytosol] + tyrosine [cytosol]
   Genes: SLC7A6
   Evidence: PMID 14770309, 14770310

1275. MAR05914
   lysine [extracellular] + tyrosine [cytosol] -> lysine [cytosol] + tyrosine [extracellular]
   Genes: SLC7A9 and SLC7A6 and SLC3A1
   Evidence: PMID 14770309, 14770310

1276. MAR05877
   lysine [cytosol] + Na+ [extracellular] + proline [extracellular] -> lysine [extracellular] + Na+ [cytosol] + proline [cytosol]
   Genes: SLC7A6
   Evidence: PMID 14770309, 14770310

1277. MAR05917
   lysine [extracellular] + proline [cytosol] -> lysine [cytosol] + proline [extracellular]
   Genes: SLC7A9 and SLC7A6 and SLC3A1
   Evidence: PMID 14770309, 14770310

1278. MAR05887
   lysine [cytosol] + Na+ [extracellular] + valine [extracellular] -> lysine [extracellular] + Na+ [cytosol] + valine [cytosol]
   Genes: SLC7A6
   Evidence: PMID 14770309, 14770310

1279. MAR05919
   lysine [extracellular] + valine [cytosol] -> lysine [cytosol] + valine [extracellular]
   Genes: SLC7A9 and SLC7A6 and SLC3A1
   Evidence: PMID 14770309, 14770310

1280. MAR05892
   lysine [cytosol] + Na+ [extracellular] + threonine [extracellular] -> lysine [extracellular] + Na+ [cytosol] + threonine [cytosol]
   Genes: SLC7A6
   Evidence: PMID 14770309, 14770310

1281. MAR05920
   lysine [extracellular] + threonine [cytosol] -> lysine [cytosol] + threonine [extracellular]
   Genes: SLC7A9 and SLC7A6 and SLC3A1
   Evidence: PMID 14770309, 14770310

1282. MAR06302
   lysine [cytosol] + ornithine [mitochondria] + H+ [inner mitochondria] -> H+ [mitochondria] + lysine [mitochondria] + ornithine [cytosol]
   Genes: SLC25A15 or SLC25A2
   Evidence: PMID 14598172

1283. MAR06301
   lysine [mitochondria] + ornithine [cytosol] + H+ [inner mitochondria] -> H+ [mitochondria] + lysine [cytosol] + ornithine [mitochondria]
   Genes: SLC25A15 or SLC25A2
   Evidence: PMID 14598172

1284. MAR08016
   lysine [cytosol] -> lysine [peroxisome]

1285. MAR08918
   lysine [cytosol] <-> lysine [nucleus]

1286. MAR05105
   H+ [cytosol] + ornithine [mitochondria] -> H+ [mitochondria] + ornithine [cytosol]
   Genes: SLC25A15 or SLC25A2
   Evidence: PMID 14598172, 8132483

1287. MAR05864
   Na+ [extracellular] + ornithine [cytosol] + tyrosine [extracellular] -> Na+ [cytosol] + ornithine [extracellular] + tyrosine [cytosol]
   Genes: SLC7A6
   Evidence: PMID 14770309, 14770310

1288. MAR05944
   ornithine [extracellular] + tryptophan [cytosol] -> ornithine [cytosol] + tryptophan [extracellular]
   Genes: SLC7A9 and SLC7A6 and SLC3A1
   Evidence: PMID 14770309, 14770310

1289. MAR05879
   Na+ [extracellular] + ornithine [cytosol] + proline [extracellular] -> Na+ [cytosol] + ornithine [extracellular] + proline [cytosol]
   Genes: SLC7A6
   Evidence: PMID 14770309, 14770310

1290. MAR05945
   ornithine [extracellular] + phenylalanine [cytosol] -> ornithine [cytosol] + phenylalanine [extracellular]
   Genes: SLC7A9 and SLC7A6 and SLC3A1
   Evidence: PMID 14770309, 14770310

1291. MAR05889
   Na+ [extracellular] + ornithine [cytosol] + valine [extracellular] -> Na+ [cytosol] + ornithine [extracellular] + valine [cytosol]
   Genes: SLC7A6
   Evidence: PMID 14770309, 14770310

1292. MAR05946
   ornithine [extracellular] + tyrosine [cytosol] -> ornithine [cytosol] + tyrosine [extracellular]
   Genes: SLC7A9 and SLC7A6 and SLC3A1
   Evidence: PMID 14770309, 14770310

1293. MAR05894
   Na+ [extracellular] + ornithine [cytosol] + threonine [extracellular] -> Na+ [cytosol] + ornithine [extracellular] + threonine [cytosol]
   Genes: SLC7A6
   Evidence: PMID 14770309, 14770310

1294. MAR05949
   ornithine [extracellular] + proline [cytosol] -> ornithine [cytosol] + proline [extracellular]
   Genes: SLC7A9 and SLC7A6 and SLC3A1
   Evidence: PMID 14770309, 14770310

1295. MAR05527
   proline [cytosol] + tryptophan [extracellular] <-> proline [extracellular] + tryptophan [cytosol]
   Genes: SLC7A5 or ABCA1
   Evidence: PMID 14770309, 14770310

1296. MAR05544
   proline [cytosol] + tyrosine [extracellular] <-> proline [extracellular] + tyrosine [cytosol]
   Genes: SLC7A5
   Evidence: PMID 14770309, 14770310

1297. MAR05564
   proline [cytosol] + valine [extracellular] <-> proline [extracellular] + valine [cytosol]
   Genes: SLC7A5
   Evidence: PMID 14770309, 14770310

1298. MAR05565
   proline [cytosol] + threonine [extracellular] <-> proline [extracellular] + threonine [cytosol]
   Genes: SLC7A5
   Evidence: PMID 14770309, 14770310

1299. MAR05740
   Na+ [extracellular] + proline [extracellular] + serine [cytosol] -> Na+ [cytosol] + proline [cytosol] + serine [extracellular]
   Genes: SLC7A6
   Evidence: PMID 14770309, 14770310

1300. MAR05641
   Na+ [extracellular] + proline [cytosol] + serine [extracellular] -> Na+ [cytosol] + proline [extracellular] + serine [cytosol]
   Genes: SLC7A6 or SLC7A5
   Evidence: PMID 14770309, 14770310

1301. MAR05741
   methionine [cytosol] + Na+ [extracellular] + proline [extracellular] -> methionine [extracellular] + Na+ [cytosol] + proline [cytosol]
   Genes: SLC7A6
   Evidence: PMID 14770309, 14770310

1302. MAR05656
   methionine [extracellular] + Na+ [extracellular] + proline [cytosol] -> methionine [cytosol] + Na+ [cytosol] + proline [extracellular]
   Genes: SLC7A6 or SLC7A5
   Evidence: PMID 14770309, 14770310

1303. MAR05771
   methionine [cytosol] + Na+ [extracellular] + valine [extracellular] -> methionine [extracellular] + Na+ [cytosol] + valine [cytosol]
   Genes: SLC7A6
   Evidence: PMID 14770309, 14770310

1304. MAR05658
   methionine [extracellular] + Na+ [extracellular] + valine [cytosol] -> methionine [cytosol] + Na+ [cytosol] + valine [extracellular]
   Genes: SLC7A6 or SLC7A5
   Evidence: PMID 14770309, 14770310

1305. MAR05786
   methionine [cytosol] + Na+ [extracellular] + threonine [extracellular] -> methionine [extracellular] + Na+ [cytosol] + threonine [cytosol]
   Genes: SLC7A6
   Evidence: PMID 14770309, 14770310

1306. MAR05659
   methionine [extracellular] + Na+ [extracellular] + threonine [cytosol] -> methionine [cytosol] + Na+ [cytosol] + threonine [extracellular]
   Genes: SLC7A6 or SLC7A5
   Evidence: PMID 14770309, 14770310

1307. MAR05112
   methionine [cytosol] -> methionine [mitochondria]
   Evidence: PMID 911815, 12930836, 16288981

1308. MAR05091
   threonine [extracellular] -> threonine [cytosol]
   Genes: (SLC7A8 and SLC3A2) or SLC7A2 or SLC7A5 or SLC36A1 or SLC7A10 or SLC7A1 or SLC43A1 or SLC7A7 or SLC7A3 or SLC43A2
   Evidence: PMID 12930836, 16288981, 911815, 10049700, 10574970, 11389679, 11557028, 11564694, 12824232, 14574404

1309. MAR05509
   serine [cytosol] + threonine [extracellular] <-> serine [extracellular] + threonine [cytosol]
   Genes: SLC7A5
   Evidence: PMID 14770309, 14770310

1310. MAR05079
   serine [extracellular] -> serine [cytosol]
   Genes: (SLC7A8 and SLC3A2) or SLC7A2 or SLC7A5 or SLC36A1 or SLC7A10 or SLC7A1 or SLC43A1 or SLC7A7 or SLC7A3 or SLC43A2
   Evidence: PMID 12930836, 16288981, 911815, 10049700, 10574970, 11389679, 11557028, 11564694, 12824232, 14574404

1311. MAR05501
   serine [cytosol] + tryptophan [extracellular] <-> serine [extracellular] + tryptophan [cytosol]
   Genes: SLC7A5
   Evidence: PMID 14770309, 14770310

1312. MAR05503
   serine [cytosol] + tyrosine [extracellular] <-> serine [extracellular] + tyrosine [cytosol]
   Genes: SLC7A5
   Evidence: PMID 14770309, 14770310

1313. MAR05508
   serine [cytosol] + valine [extracellular] <-> serine [extracellular] + valine [cytosol]
   Genes: SLC7A5
   Evidence: PMID 14770309, 14770310

1314. MAR05636
   Na+ [extracellular] + serine [extracellular] + tryptophan [cytosol] -> Na+ [cytosol] + serine [cytosol] + tryptophan [extracellular]
   Genes: SLC7A6 or SLC7A5
   Evidence: PMID 14770309, 14770310

1315. MAR05665
   Na+ [extracellular] + serine [cytosol] + tryptophan [extracellular] -> Na+ [cytosol] + serine [extracellular] + tryptophan [cytosol]
   Genes: SLC7A6 or SLC7A5
   Evidence: PMID 14770309, 14770310

1316. MAR05638
   Na+ [extracellular] + serine [extracellular] + tyrosine [cytosol] -> Na+ [cytosol] + serine [cytosol] + tyrosine [extracellular]
   Genes: SLC7A6 or SLC7A5
   Evidence: PMID 14770309, 14770310

1317. MAR05695
   Na+ [extracellular] + serine [cytosol] + tyrosine [extracellular] -> Na+ [cytosol] + serine [extracellular] + tyrosine [cytosol]
   Genes: SLC7A6
   Evidence: PMID 14770309, 14770310

1318. MAR05643
   Na+ [extracellular] + serine [extracellular] + valine [cytosol] -> Na+ [cytosol] + serine [cytosol] + valine [extracellular]
   Genes: SLC7A6 or SLC7A5
   Evidence: PMID 14770309, 14770310

1319. MAR05770
   Na+ [extracellular] + serine [cytosol] + valine [extracellular] -> Na+ [cytosol] + serine [extracellular] + valine [cytosol]
   Genes: SLC7A6
   Evidence: PMID 14770309, 14770310

1320. MAR05644
   Na+ [extracellular] + serine [extracellular] + threonine [cytosol] -> Na+ [cytosol] + serine [cytosol] + threonine [extracellular]
   Genes: SLC7A6 or SLC1A5 or SLC1A4
   Evidence: PMID 14770309, 14770310

1321. MAR05785
   Na+ [extracellular] + serine [cytosol] + threonine [extracellular] -> Na+ [cytosol] + serine [extracellular] + threonine [cytosol]
   Genes: SLC7A6 or SLC1A5 or SLC1A4
   Evidence: PMID 14770309, 14770310

1322. MAR06374
   H+ [extracellular] + serine [extracellular] -> H+ [cytosol] + serine [cytosol]
   Genes: SLC36A1 or SLC36A4 or SLC36A3 or SLC36A2
   Evidence: PMID 12748860

1323. MAR08687
   cystine [extracellular] + serine [cytosol] -> cystine [cytosol] + serine [extracellular]
   Genes: SLC7A9 and SLC7A6 and SLC3A1

1324. MAR06375
   Na+ [extracellular] + serine [extracellular] -> Na+ [cytosol] + serine [cytosol]
   Genes: SLC6A15 or SLC38A1 or SLC38A2 or SLC38A4 or SLC6A19
   Evidence: PMID 12845534, 10823827, 11452978, 15632147

1325. MAR05114
   serine [cytosol] -> serine [mitochondria]
   Genes: SFXN1 or SFXN3
   Evidence: PMID 30442778

1326. MAR04468
   serine [cytosol] <-> serine [peroxisome]

1327. MAR06381
   H+ [cytosol] + Na+ [extracellular] + serine [extracellular] -> H+ [extracellular] + Na+ [cytosol] + serine [cytosol]
   Genes: SLC38A5 or SLC38A1 or SLC38A2 or SLC38A4
   Evidence: PMID 12845534

1328. MAR08735
   H+ [cytosol] + 2 Na+ [extracellular] + serine [extracellular] -> H+ [extracellular] + 2 Na+ [cytosol] + serine [cytosol]
   Genes: SLC38A5

1329. MAR09600
   chloride [extracellular] + 2 Na+ [extracellular] + serine [extracellular] -> chloride [cytosol] + 2 Na+ [cytosol] + serine [cytosol]
   Genes: SLC6A9 or SLC6A14

1330. Serine Transport by B0At3
   chloride [extracellular] + Na+ [extracellular] + serine [extracellular] -> chloride [cytosol] + Na+ [cytosol] + serine [cytosol]
   Genes: CLTRN and SLC6A18

1331. MAR05530
   threonine [cytosol] + tryptophan [extracellular] <-> threonine [extracellular] + tryptophan [cytosol]
   Genes: SLC7A5 or ABCA1
   Evidence: PMID 14770309, 14770310

1332. MAR05326
   Na+ [extracellular] + threonine [extracellular] -> Na+ [cytosol] + threonine [cytosol]
   Genes: SLC6A15 or SLC38A1 or SLC38A2 or SLC38A4
   Evidence: PMID 12845534, 10823827, 11452978, 15632147

1333. MAR05547
   threonine [cytosol] + tyrosine [extracellular] <-> threonine [extracellular] + tyrosine [cytosol]
   Genes: SLC7A5 or SLC4A5
   Evidence: PMID 14770309, 14770310

1334. MAR05572
   threonine [cytosol] + valine [extracellular] <-> threonine [extracellular] + valine [cytosol]
   Genes: SLC7A5
   Evidence: PMID 14770309, 14770310

1335. MAR05787
   Na+ [extracellular] + threonine [extracellular] + tryptophan [cytosol] -> Na+ [cytosol] + threonine [cytosol] + tryptophan [extracellular]
   Genes: SLC7A6
   Evidence: PMID 14770309, 14770310

1336. MAR05674
   Na+ [extracellular] + threonine [cytosol] + tryptophan [extracellular] -> Na+ [cytosol] + threonine [extracellular] + tryptophan [cytosol]
   Genes: SLC7A6 or SLC7A5
   Evidence: PMID 14770309, 14770310

1337. MAR05789
   Na+ [extracellular] + threonine [extracellular] + tyrosine [cytosol] -> Na+ [cytosol] + threonine [cytosol] + tyrosine [extracellular]
   Genes: SLC7A6
   Evidence: PMID 14770309, 14770310

1338. MAR05704
   Na+ [extracellular] + threonine [cytosol] + tyrosine [extracellular] -> Na+ [cytosol] + threonine [extracellular] + tyrosine [cytosol]
   Genes: SLC7A6
   Evidence: PMID 14770309, 14770310

1339. MAR05792
   Na+ [extracellular] + proline [cytosol] + threonine [extracellular] -> Na+ [cytosol] + proline [extracellular] + threonine [cytosol]
   Genes: SLC7A6
   Evidence: PMID 14770309, 14770310

1340. MAR05742
   Na+ [extracellular] + proline [extracellular] + tryptophan [cytosol] -> Na+ [cytosol] + proline [cytosol] + tryptophan [extracellular]
   Genes: SLC7A6
   Evidence: PMID 14770309, 14770310

1341. MAR05671
   Na+ [extracellular] + proline [cytosol] + tryptophan [extracellular] -> Na+ [cytosol] + proline [extracellular] + tryptophan [cytosol]
   Genes: SLC7A6 or SLC7A5
   Evidence: PMID 14770309, 14770310

1342. MAR05744
   Na+ [extracellular] + proline [extracellular] + tyrosine [cytosol] -> Na+ [cytosol] + proline [cytosol] + tyrosine [extracellular]
   Genes: SLC7A6
   Evidence: PMID 14770309, 14770310

1343. MAR05701
   Na+ [extracellular] + proline [cytosol] + tyrosine [extracellular] -> Na+ [cytosol] + proline [extracellular] + tyrosine [cytosol]
   Genes: SLC7A6
   Evidence: PMID 14770309, 14770310

1344. MAR05748
   Na+ [extracellular] + proline [extracellular] + valine [cytosol] -> Na+ [cytosol] + proline [cytosol] + valine [extracellular]
   Genes: SLC7A6
   Evidence: PMID 14770309, 14770310

1345. MAR05777
   Na+ [extracellular] + proline [cytosol] + valine [extracellular] -> Na+ [cytosol] + proline [extracellular] + valine [cytosol]
   Genes: SLC7A6
   Evidence: PMID 14770309, 14770310

1346. MAR05749
   Na+ [extracellular] + proline [extracellular] + threonine [cytosol] -> Na+ [cytosol] + proline [cytosol] + threonine [extracellular]
   Genes: SLC7A6
   Evidence: PMID 14770309, 14770310

1347. MAR04963
   glutamate [mitochondria] + proline [cytosol] -> glutamate [cytosol] + proline [mitochondria]
   Evidence: PMID 11004451, 8898903

1348. MAR04931
   cystine [extracellular] + glutamate [cytosol] -> cystine [cytosol] + glutamate [extracellular]
   Genes: SLC7A11 and SLC3A2
   Evidence: PMID 14770309, 14770310

1349. MAR04932
   glutamate [extracellular] + H+ [extracellular] + K+ [cytosol] + 3 Na+ [extracellular] -> glutamate [cytosol] + H+ [cytosol] + K+ [extracellular] + 3 Na+ [cytosol]
   Genes: SLC1A3 or SLC1A6 or SLC1A1 or SLC1A2 or SLC1A7
   Evidence: PMID 14530974

1350. MAR05332
   ATP [cytosol] + glutamate [cytosol] + H2O [cytosol] -> ADP [cytosol] + glutamate [extracellular] + H+ [cytosol] + Pi [cytosol]
   Genes: SLC17A6 or SLC17A7 or SLC17A8

1351. MAR05330
   glutamate [extracellular] + Na+ [extracellular] -> glutamate [cytosol] + Na+ [cytosol]
   Genes: SLC1A3 or SLC1A6 or SLC1A1 or SLC1A2 or SLC1A7 or SLC6A19 or SLC25A20
   Evidence: PMID 10823827

1352. MAR03825
   aspartate [mitochondria] + glutamate [cytosol] + H+ [inner mitochondria] -> aspartate [cytosol] + glutamate [mitochondria] + H+ [mitochondria]
   Genes: SLC25A13 or SLC25A12
   Evidence: PMID 14598172, 18406340

1353. MAR09737
   aspartate [cytosol] -> aspartate [extracellular]

1354. MAR05328
   aspartate [extracellular] + Na+ [extracellular] -> aspartate [cytosol] + Na+ [cytosol]
   Genes: SLC1A3 or SLC1A6 or SLC1A1 or SLC1A2 or SLC25A20
   Evidence: PMID 10823827

1355. MAR03863
   3-sulfinoalanine [cytosol] + aspartate [mitochondria] <-> 3-sulfinoalanine [mitochondria] + aspartate [cytosol]
   Genes: SLC25A13 or SLC25A12

1356. MAR03864
   3-sulfinoalanine [mitochondria] + glutamate [cytosol] + H+ [inner mitochondria] -> 3-sulfinoalanine [cytosol] + glutamate [mitochondria] + H+ [mitochondria]
   Genes: SLC25A13 or SLC25A12

1357. MAR05447
   aspartate [extracellular] + H+ [extracellular] + K+ [cytosol] + 3 Na+ [extracellular] -> aspartate [cytosol] + H+ [cytosol] + K+ [extracellular] + 3 Na+ [cytosol]
   Genes: SLC1A3 or SLC1A6 or SLC1A1 or SLC1A2 or SLC1A7
   Evidence: PMID 14530974

1358. Aspartate Intake by System Asct-1 Transporter
   aspartate [extracellular] + Na+ [extracellular] + proline [cytosol] -> aspartate [cytosol] + Na+ [cytosol] + proline [extracellular]
   Genes: SLC1A4
   Evidence: PMID 14502423, 11824937
   Note: ISBN:9780121533502 chapter 10, pages 389-391

1359. MAR06373
   H+ [extracellular] + proline [extracellular] -> H+ [cytosol] + proline [cytosol]
   Genes: SLC36A1 or SLC36A4 or SLC36A3 or SLC36A2
   Evidence: PMID 12748860

1360. MAR05125
   proline [cytosol] + H+ [inner mitochondria] -> H+ [mitochondria] + proline [mitochondria]
   Evidence: PMID 11004451

1361. MAR05126
   proline [mitochondria] + H+ [inner mitochondria] -> H+ [mitochondria] + proline [cytosol]

1362. Transport of L-Proline   via Proton Symport, Reversible, Lysosomal, EC 1.14.11.2
   H+ [lysosome] + proline [lysosome] <-> H+ [cytosol] + proline [cytosol]
   Genes: SLC36A1
   Evidence: PMID 11390972, 11959859

1363. Transport of L-Proline, Mitochondrial, EC 1.5.99.8
   proline [cytosol] -> proline [mitochondria]

1364. Glutamate Intake by System Asct-1 Transporter
   glutamate [extracellular] + Na+ [extracellular] + proline [cytosol] -> glutamate [cytosol] + Na+ [cytosol] + proline [extracellular]
   Genes: SLC1A4
   Evidence: PMID 14502423, 11824937
   Note: ISBN:9780121533502 chapter 10, pages 389-391

1365. MAR05122
   glutamate [cytosol] + H+ [cytosol] -> glutamate [mitochondria] + H+ [mitochondria]
   Genes: SLC25A22 or SLC25A18
   Evidence: PMID 14598172, 8132483

1366. MAR08888
   glutamate [cytosol] <-> glutamate [endoplasmic reticulum]

1367. Orotate-Glutamate Antiport, EC 3.1.1.31
   glutamate [cytosol] + orotate [extracellular] <-> glutamate [extracellular] + orotate [cytosol]
   Genes: SLC22A7

1368. Glutamate Transport by B0At3
   chloride [extracellular] + glutamate [extracellular] + Na+ [extracellular] -> chloride [cytosol] + glutamate [cytosol] + Na+ [cytosol]
   Genes: CLTRN and SLC6A18

1369. MAR04875
   orotate [cytosol] <-> orotate [extracellular]
   Evidence: PMID 7419607

1370. Orotate Transporter
   H+ [extracellular] + orotate [extracellular] -> H+ [cytosol] + orotate [cytosol]
   Evidence: PMID 21749716

1371. MAR08938
   2 Na+ [extracellular] + proline [extracellular] -> 2 Na+ [cytosol] + proline [cytosol]
   Genes: SLC6A7

1372. MAR09617
   chloride [extracellular] + Na+ [extracellular] + proline [extracellular] -> chloride [cytosol] + Na+ [cytosol] + proline [cytosol]
   Genes: SLC6A7

1373. Transport of L-Proline by the Apical Imino Amino Acid Transporters
   chloride [extracellular] + 2 Na+ [extracellular] + proline [extracellular] -> chloride [cytosol] + 2 Na+ [cytosol] + proline [cytosol]
   Genes: CLTRN and SLC6A20
   Evidence: PMID 19657969, 15632147, 18195088, 18400692

1374. MAR05794
   Na+ [extracellular] + threonine [extracellular] + valine [cytosol] -> Na+ [cytosol] + threonine [cytosol] + valine [extracellular]
   Genes: SLC7A6
   Evidence: PMID 14770309, 14770310

1375. MAR05779
   Na+ [extracellular] + threonine [cytosol] + valine [extracellular] -> Na+ [cytosol] + threonine [extracellular] + valine [cytosol]
   Genes: SLC7A6
   Evidence: PMID 14770309, 14770310

1376. Transport of L-Threonine by Atb0 Transporter
   chloride [extracellular] + 2 Na+ [extracellular] + threonine [extracellular] -> chloride [cytosol] + 2 Na+ [cytosol] + threonine [cytosol]
   Genes: SLC6A14
   Evidence: PMID 18195088

1377. MAR05952
   ornithine [extracellular] + threonine [cytosol] -> ornithine [cytosol] + threonine [extracellular]
   Genes: SLC7A9 and SLC7A6 and SLC3A1
   Evidence: PMID 14770309, 14770310

1378. MAR05117
   threonine [cytosol] -> threonine [mitochondria]
   Evidence: PMID 911815, 12930836, 16288981

1379. MAR05089
   valine [cytosol] <-> valine [extracellular]
   Genes: (SLC7A8 and SLC3A2) or SLC7A2 or SLC7A5 or SLC36A1 or SLC7A1 or SLC43A1 or SLC7A7 or SLC7A3 or SLC43A2
   Evidence: PMID 12930836, 16288981, 911815, 10049700, 10574970, 11389679, 11557028, 11564694, 12824232, 14574404

1380. MAR05314
   Na+ [extracellular] + valine [extracellular] -> Na+ [cytosol] + valine [cytosol]
   Genes: SLC6A15 or SLC6A19
   Evidence: PMID 12930836, 17322374

1381. MAR05529
   tryptophan [cytosol] + valine [extracellular] <-> tryptophan [extracellular] + valine [cytosol]
   Genes: SLC7A5 or ABCA1
   Evidence: PMID 14770309, 14770310

1382. MAR05080
   tryptophan [cytosol] <-> tryptophan [extracellular]
   Genes: (SLC7A8 and SLC3A2) or SLC7A2 or SLC7A5 or SLC16A10 or SLC36A1 or SLC7A1 or SLC43A1 or SLC7A7 or SLC7A3 or SLC43A2
   Evidence: PMID 12930836, 16288981, 911815, 10049700, 10574970, 11389679, 11557028, 11564694, 12824232, 14574404

1383. MAR05317
   Na+ [extracellular] + tryptophan [extracellular] -> Na+ [cytosol] + tryptophan [cytosol]
   Genes: SLC6A19

1384. MAR05524
   tryptophan [cytosol] + tyrosine [extracellular] <-> tryptophan [extracellular] + tyrosine [cytosol]
   Genes: SLC7A5
   Evidence: PMID 14770309, 14770310

1385. MAR05668
   Na+ [extracellular] + tryptophan [extracellular] + tyrosine [cytosol] -> Na+ [cytosol] + tryptophan [cytosol] + tyrosine [extracellular]
   Genes: SLC7A6 or SLC7A5
   Evidence: PMID 14770309, 14770310

1386. MAR05697
   Na+ [extracellular] + tryptophan [cytosol] + tyrosine [extracellular] -> Na+ [cytosol] + tryptophan [extracellular] + tyrosine [cytosol]
   Genes: SLC7A6
   Evidence: PMID 14770309, 14770310

1387. MAR05673
   Na+ [extracellular] + tryptophan [extracellular] + valine [cytosol] -> Na+ [cytosol] + tryptophan [cytosol] + valine [extracellular]
   Genes: SLC7A6 or SLC7A5
   Evidence: PMID 14770309, 14770310

1388. MAR05772
   Na+ [extracellular] + tryptophan [cytosol] + valine [extracellular] -> Na+ [cytosol] + tryptophan [extracellular] + valine [cytosol]
   Genes: SLC7A6
   Evidence: PMID 14770309, 14770310

1389. Transport of L-Tryptophan by Atb0 Transporter
   chloride [extracellular] + 2 Na+ [extracellular] + tryptophan [extracellular] -> chloride [cytosol] + 2 Na+ [cytosol] + tryptophan [cytosol]
   Genes: SLC6A14
   Evidence: PMID 18195088

1390. Transport of 3-Hydroxy-L-Kynurenine
   tryptophan [cytosol] + 3-hydroxy-L-kynurenine [extracellular] <-> 3-hydroxy-L-kynurenine [cytosol] + tryptophan [extracellular]
   Genes: SLC7A5

1391. Tyrptophan Transport by B0At3
   chloride [extracellular] + Na+ [extracellular] + tryptophan [extracellular] -> chloride [cytosol] + Na+ [cytosol] + tryptophan [cytosol]
   Genes: CLTRN and SLC6A18

1392. MAR05546
   tyrosine [cytosol] + valine [extracellular] <-> tyrosine [extracellular] + valine [cytosol]
   Genes: SLC7A5
   Evidence: PMID 14770309, 14770310

1393. MAR05074
   tyrosine [cytosol] <-> tyrosine [extracellular]
   Genes: (SLC7A8 and SLC3A2) or SLC7A2 or SLC7A5 or SLC16A10 or SLC36A1 or SLC7A1 or SLC43A1 or SLC7A7 or SLC7A3 or SLC43A2
   Evidence: PMID 12930836, 16288981, 911815, 10049700, 10574970, 11389679, 11557028, 11564694, 12824232, 14574404

1394. MAR05318
   Na+ [extracellular] + tyrosine [extracellular] -> Na+ [cytosol] + tyrosine [cytosol]
   Genes: SLC6A19

1395. MAR05774
   Na+ [extracellular] + tyrosine [cytosol] + valine [extracellular] -> Na+ [cytosol] + tyrosine [extracellular] + valine [cytosol]
   Genes: SLC7A6
   Evidence: PMID 14770309, 14770310

1396. MAR05703
   Na+ [extracellular] + tyrosine [extracellular] + valine [cytosol] -> Na+ [cytosol] + tyrosine [cytosol] + valine [extracellular]
   Genes: SLC7A6
   Evidence: PMID 14770309, 14770310

1397. MAR05099
   tyrosine [cytosol] + H+ [inner mitochondria] -> H+ [mitochondria] + tyrosine [mitochondria]
   Evidence: PMID 12930836, 16288981, 911815, 10049700, 10574970, 11389679, 11557028, 11564694, 12824232, 14574404

1398. Vesicular Transport
   tyrosine [cytosol] -> tyrosine [mitochondria]
   Evidence: PMID 10049700, 10574970, 11389679, 11557028, 11564694, 12824232, 12930836, 14574404, 16288981, 911815

1399. MAR09598
   chloride [extracellular] + 2 Na+ [extracellular] + valine [extracellular] -> chloride [cytosol] + 2 Na+ [cytosol] + valine [cytosol]
   Genes: SLC6A9 or SLC6A14

1400. MAR05951
   ornithine [extracellular] + valine [cytosol] -> ornithine [cytosol] + valine [extracellular]
   Genes: SLC7A9 and SLC7A6 and SLC3A1
   Evidence: PMID 14770309, 14770310

1401. Valine Transport by B0At3
   chloride [extracellular] + Na+ [extracellular] + valine [extracellular] -> chloride [cytosol] + Na+ [cytosol] + valine [cytosol]
   Genes: CLTRN and SLC6A18

1402. MAR05118
   valine [cytosol] + H+ [inner mitochondria] -> H+ [mitochondria] + valine [mitochondria]

1403. Valine Reversible Mitochondrial Transport
   valine [cytosol] <-> valine [mitochondria]
   Evidence: PMID 11004451

1404. Transport of L-Tyrosine by Atb0 Transporter
   chloride [extracellular] + 2 Na+ [extracellular] + tyrosine [extracellular] -> chloride [cytosol] + 2 Na+ [cytosol] + tyrosine [cytosol]
   Genes: SLC6A14
   Evidence: PMID 18195088

1405. Tyrosine Transport by B0At3
   chloride [extracellular] + Na+ [extracellular] + tyrosine [extracellular] -> chloride [cytosol] + Na+ [cytosol] + tyrosine [cytosol]
   Genes: CLTRN and SLC6A18

1406. MAR09597
   chloride [extracellular] + methionine [extracellular] + 2 Na+ [extracellular] -> chloride [cytosol] + methionine [cytosol] + 2 Na+ [cytosol]
   Genes: SLC6A9 or SLC6A14

1407. Methionine Transport by B0At3
   chloride [extracellular] + methionine [extracellular] + Na+ [extracellular] -> chloride [cytosol] + methionine [cytosol] + Na+ [cytosol]
   Genes: CLTRN and SLC6A18

1408. Transport of L-Phenylalanine by Atb0 Transporter
   chloride [extracellular] + 2 Na+ [extracellular] + phenylalanine [extracellular] -> chloride [cytosol] + 2 Na+ [cytosol] + phenylalanine [cytosol]
   Genes: SLC6A14
   Evidence: PMID 18195088

1409. MAR05115
   phenylalanine [cytosol] + H+ [inner mitochondria] -> H+ [mitochondria] + phenylalanine [mitochondria]

1410. MAR05116
   phenylalanine [mitochondria] + H+ [inner mitochondria] -> H+ [mitochondria] + phenylalanine [cytosol]

1411. Transport of Methyl-Histidine by System L Transport (Lat2), EC 3.1.1.4
   phenylalanine [cytosol] + 3-Methylhistidine [extracellular] <-> phenylalanine [extracellular] + 3-Methylhistidine [cytosol]
   Evidence: PMID 2506342

1412. Transport of Phenylalanine by Y+Lat1 Or Y+Lat2 with Symport of H
   arginine [cytosol] + H+ [extracellular] + phenylalanine [extracellular] -> arginine [extracellular] + H+ [cytosol] + phenylalanine [cytosol]
   Genes: (SLC7A6 and SLC3A2) or (SLC7A7 and SLC3A2)
   Evidence: PMID 11546643, 18195088

1413. Phenylalanine Transport by B0At3
   chloride [extracellular] + Na+ [extracellular] + phenylalanine [extracellular] -> chloride [cytosol] + Na+ [cytosol] + phenylalanine [cytosol]
   Genes: CLTRN and SLC6A18

1414. Transport of Methyl-Histidine by System N Transport, EC 3.1.1.4
   Na+ [cytosol] + 3-Methylhistidine [cytosol] <-> Na+ [extracellular] + 3-Methylhistidine [extracellular]
   Evidence: PMID 2506342

1415. Transport of Methyl-Histidine by System L Transport (Lat1), EC 3.1.1.4
   leucine [cytosol] + 3-Methylhistidine [extracellular] <-> leucine [extracellular] + 3-Methylhistidine [cytosol]
   Evidence: PMID 2506342

1416. Leucine Transport by B0At3
   chloride [extracellular] + leucine [extracellular] + Na+ [extracellular] -> chloride [cytosol] + leucine [cytosol] + Na+ [cytosol]
   Genes: CLTRN and SLC6A18

1417. Hydrolysis of Leucylleucine
   H2O + Leucylleucine <-> 2 leucine  (cytosol)
   Genes: LAP3
   Evidence: PMID 1908238, 1931152

1418. Transport of 3-O-Methyldopa
   leucine [cytosol] + 3-O-methyldopa [extracellular] <-> 3-O-methyldopa [cytosol] + leucine [extracellular]
   Evidence: PMID 2095572

1419. Transport of 3-Methoxy-Tyrosine into Mitochondrial
   3-O-methyldopa [cytosol] -> 3-O-methyldopa [mitochondria]

1420. MAR06321
   H+ [cytosol] + lysine [mitochondria] -> H+ [mitochondria] + lysine [cytosol]
   Genes: SLC25A15 or SLC25A2
   Evidence: PMID 14598172, 8132483

1421. MAR08917
   lysine [extracellular] + Na+ [extracellular] -> lysine [cytosol] + Na+ [cytosol]
   Genes: SLC22A5

1422. MAR09596
   chloride [extracellular] + lysine [extracellular] + 2 Na+ [extracellular] -> chloride [cytosol] + lysine [cytosol] + 2 Na+ [cytosol]
   Genes: SLC6A9 or SLC6A14

1423. MAR06325
   histidine [cytosol] + H+ [inner mitochondria] -> H+ [mitochondria] + histidine [mitochondria]
   Genes: SLC25A2

1424. MAR06326
   histidine [mitochondria] + H+ [inner mitochondria] -> H+ [mitochondria] + histidine [cytosol]
   Genes: SLC25A2
   Evidence: PMID 14598172, 8132483

1425. MAR06384
   H+ [cytosol] + histidine [extracellular] + Na+ [extracellular] -> H+ [extracellular] + histidine [cytosol] + Na+ [cytosol]
   Genes: SLC38A5 or SLC38A2
   Evidence: PMID 12845534

1426. MAR09593
   chloride [extracellular] + histidine [extracellular] + 2 Na+ [extracellular] -> chloride [cytosol] + histidine [cytosol] + 2 Na+ [cytosol]
   Genes: SLC6A9 or SLC6A14

1427. MAR06379
   homoserine [extracellular] + Na+ [extracellular] -> homoserine [cytosol] + Na+ [cytosol]
   Genes: SLC7A2 or SLC7A1 or SLC7A3
   Evidence: PMID 12845534, 10823827, 11452978, 15632147

1428. Transport of L-Homoserine, Mitochondrial
   homoserine [mitochondria] <-> homoserine [cytosol]

1429. MAR06383
   H+ [cytosol] + homoserine [extracellular] + Na+ [extracellular] -> H+ [extracellular] + homoserine [cytosol] + Na+ [cytosol]
   Genes: SLC7A2 or SLC7A1 or SLC7A3
   Evidence: PMID 12845534

1430. MAR04982
   sarcosine [cytosol] <-> sarcosine [extracellular]
   Evidence: PMID 11004451, 4684694, 5096515, 7388024

1431. MAR08731
   sarcosine [cytosol] <-> sarcosine [mitochondria]

1432. MAR03850
   sarcosine [cytosol] <-> sarcosine [peroxisome]

1433. MAR09616
   chloride [extracellular] + glycine [extracellular] + Na+ [extracellular] -> chloride [cytosol] + glycine [cytosol] + Na+ [cytosol]
   Genes: SLC6A5 or SLC6A9

1434. Transport of L-Glutamine by Atb0 Transporter
   chloride [extracellular] + glutamine [extracellular] + 2 Na+ [extracellular] -> chloride [cytosol] + glutamine [cytosol] + 2 Na+ [cytosol]
   Genes: SLC6A14
   Evidence: PMID 18195088

1435. Diffusion of Putriscine into the Endothelial Cells
   putrescine [extracellular] <-> putrescine [cytosol]
   Evidence: PMID 9505881, 11564949

1436. MAR04959
   putrescine [cytosol] <-> putrescine [mitochondria]
   Evidence: PMID 1526979

1437. Transport of Hydroxy-Proline
   alanine [extracellular] + Na+ [extracellular] + trans-4-hydroxy-L-proline [cytosol] -> alanine [cytosol] + Na+ [cytosol] + trans-4-hydroxy-L-proline [extracellular]
   Genes: SLC1A4
   Evidence: PMID 14502423, 17475673

1438. Transport of L-Oh-Proline by the Apical Imino Amino Acid Transporters in Kidney And Intestine
   chloride [extracellular] + 2 Na+ [extracellular] + trans-4-hydroxy-L-proline [extracellular] -> chloride [cytosol] + 2 Na+ [cytosol] + trans-4-hydroxy-L-proline [cytosol]
   Genes: CLTRN and SLC6A20
   Evidence: PMID 19657969, 15632147, 18195088, 18400692, 19184091

1439. Transport of Trans-4-Hydroxy-L-Proline
   trans-4-hydroxy-L-proline [extracellular] <-> trans-4-hydroxy-L-proline [mitochondria]

1440. Alanine Transport by B0At3
   alanine [extracellular] + chloride [extracellular] + Na+ [extracellular] -> alanine [cytosol] + chloride [cytosol] + Na+ [cytosol]
   Genes: CLTRN and SLC6A18

1441. MAR09601
   beta-alanine [extracellular] + chloride [extracellular] + 2 Na+ [extracellular] -> beta-alanine [cytosol] + chloride [cytosol] + 2 Na+ [cytosol]
   Genes: SLC6A6 or SLC6A9 or SLC6A14

1442. MAR07736
   ATP [cytosol] + 3 beta-alanine [cytosol] + H2O [cytosol] -> ADP [cytosol] + 3 beta-alanine [extracellular] + H+ [cytosol] + Pi [cytosol]
   Genes: SLC32A1

1443. MAR04952
   beta-alanine [extracellular] -> beta-alanine [cytosol]
   Evidence: PMID 10721894, 11787643, 12269802, 12504794, 16955229, 17401668, 18599538, 3132542, 487087, 551321, 6418146, 7731061, 8010975, 8382624, 8654117, 8899554, 911815, 917262

1444. MAR04953
   beta-alanine [cytosol] <-> beta-alanine [mitochondria]
   Evidence: PMID 10721894, 11787643, 12269802, 12504794, 16955229, 17401668, 18599538, 3132542, 487087, 551321, 6418146, 7731061, 8010975, 8382624, 8654117, 8899554, 911815, 917262

1445. B-Alanine Secretion via Secretory Vesicle (ATP Driven), EC 2.3.1.65
   ATP [cytosol] + beta-alanine [cytosol] + H2O [cytosol] -> ADP [cytosol] + beta-alanine [extracellular] + H+ [cytosol] + Pi [cytosol]
   Genes: SLC32A1
   Evidence: PMID 12750892, 15383652

1446. MAR09602
   beta-alanine [extracellular] + 2 chloride [extracellular] + 3 Na+ [extracellular] -> beta-alanine [cytosol] + 2 chloride [cytosol] + 3 Na+ [cytosol]
   Genes: SLC6A12

1447. Transport of Beta Alanine by Pat1 in Renal And Intestinal Cells
   beta-alanine [extracellular] + H+ [extracellular] -> beta-alanine [cytosol] + H+ [cytosol]
   Genes: SLC36A1
   Evidence: PMID 17123464, 18400692, 11390972, 15345686, 18195088

1448. MAR09603
   betaine [extracellular] + 2 chloride [extracellular] + 3 Na+ [extracellular] -> betaine [cytosol] + 2 chloride [cytosol] + 3 Na+ [cytosol]
   Genes: SLC6A12

1449. MAR09613
   4-aminobutyrate [extracellular] + chloride [extracellular] + 2 Na+ [extracellular] -> 4-aminobutyrate [cytosol] + chloride [cytosol] + 2 Na+ [cytosol]
   Genes: SLC6A13 or SLC6A11 or SLC6A1

1450. MAR09620
   chloride [extracellular] + choline [extracellular] + Na+ [extracellular] -> chloride [cytosol] + choline [cytosol] + Na+ [cytosol]
   Genes: SLC5A7

1451. MAR04954
   choline [cytosol] <-> choline [extracellular]
   Genes: SLC44A1 or SLC22A2 or SLC44A2 or SLC44A5 or SLC44A3 or SLC22A1 or SLC22A5 or SLC44A4
   Evidence: PMID 16636297, 18632827, 8707261

1452. MAR07734
   choline [extracellular] + Na+ [extracellular] -> choline [cytosol] + Na+ [cytosol]
   Genes: SLC5A7

1453. MAR08657
   choline [cytosol] <-> choline [mitochondria]

1454. MAR08361
   choline [cytosol] <-> choline [nucleus]

1455. MAR08524
   choline [cytosol] <-> choline [Golgi apparatus]

1456. MAR08526
   choline [cytosol] <-> choline [endoplasmic reticulum]

1457. Chloride Transport via Hydroxide Antiport (2:1), EC 2.7.3.2
   2 chloride [extracellular] + H2O [cytosol] -> 2 chloride [cytosol] + H2O [extracellular]
   Genes: SLC26A6
   Evidence: PMID 12759755

1458. Neurotransmitter:Sodium Symporter (Nss) Tcdb:2.A.22.3.3, EC 2.3.1.86
   chloride [extracellular] + Na+ [extracellular] + taurine [extracellular] -> chloride [cytosol] + Na+ [cytosol] + taurine [cytosol]
   Genes: SLC6A6
   Evidence: PMID 12719981

1459. MAR04986
   taurine [cytosol] <-> taurine [peroxisome]
   Genes: SLC6A6